A KEGG organism pathway
Organism: Halorhabdus sp. SVX81 (Prokaryotes > Archaea > Methanobacteriota > Halorhabdus)
Projected from a reference pathway through KEGG orthologs, so not all of it need apply to this organism.

[Reaction sequence 1 (genes listed for only part of it)]
Step 1: GTP => 2,5-Diamino-6-(5-phospho-D-ribosylamino)pyrimidin-4(3H)-one. GTP + 4 H2O <=> Formate + 2,5-Diamino-6-(5-phospho-D-ribosylamino)pyrimidin-4(3H)-one + 2 Orthophosphate (R00425, EC 3.5.4.25). Catalysed by 3,4-dihydroxy 2-butanone 4-phosphate synthase / GTP cyclohydrolase II: ribBA (SVXHr_2637).
Step 2: 2,5-Diamino-6-(5-phospho-D-ribosylamino)pyrimidin-4(3H)-one => 5-Amino-6-(5'-phosphoribosylamino)uracil. Reaction R03459. No gene is listed for this step.
Step 3: 5-Amino-6-(5'-phosphoribosylamino)uracil => 5-Amino-6-(5'-phospho-D-ribitylamino)uracil. Reaction R03458. No gene is listed for this step.
Step 4: 5-Amino-6-(5'-phospho-D-ribitylamino)uracil => 5-Amino-6-(1-D-ribitylamino)uracil. Reaction R07280. No gene is listed for this step.
Step 5: New starting compound: D-Ribulose 5-phosphate => L-3,4-Dihydroxybutan-2-one 4-phosphate. D-Ribulose 5-phosphate <=> L-3,4-Dihydroxybutan-2-one 4-phosphate + Formate (R07281, EC 4.1.99.12). Catalysed by 3,4-dihydroxy 2-butanone 4-phosphate synthase / GTP cyclohydrolase II: ribBA.
Step 6: 5-Amino-6-(1-D-ribitylamino)uracil + L-3,4-Dihydroxybutan-2-one 4-phosphate => 6,7-Dimethyl-8-(D-ribityl)lumazine. 5-Amino-6-(1-D-ribitylamino)uracil + L-3,4-Dihydroxybutan-2-one 4-phosphate <=> 6,7-Dimethyl-8-(D-ribityl)lumazine + 2 H2O + Orthophosphate (R04457, EC 2.5.1.78). Catalysed by 6,7-dimethyl-8-ribityllumazine synthase: ribH (SVXHr_2636).
Step 7: 6,7-Dimethyl-8-(D-ribityl)lumazine => Riboflavin. 2 6,7-Dimethyl-8-(D-ribityl)lumazine <=> Riboflavin + 5-Amino-6-(1-D-ribitylamino)uracil (R00066, EC 2.5.1.9). Catalysed by riboflavin synthase: ribE (SVXHr_2638).
Step 8: Riboflavin => FMN. Reaction R00549. No gene is listed for this step.
Step 9: FMN => FAD. ATP + FMN <=> Diphosphate + FAD (R00161, EC 2.7.7.2). Catalysed by FAD synthetase: ribL (SVXHr_0878).

[Further reactions]
- 2,5-Diamino-6-(5-phospho-D-ribosylamino)pyrimidin-4(3H)-one => 2,5-Diamino-6-(5-phospho-D-ribitylamino)pyrimidin-4(3H)-one. 2,5-Diamino-6-(5-phospho-D-ribosylamino)pyrimidin-4(3H)-one + NADH + H+ <=> 2,5-Diamino-6-(5-phospho-D-ribitylamino)pyrimidin-4(3H)-one + NAD+ (R09375, EC 1.1.1.302). Catalysed by 2,5-diamino-6-(ribosylamino)-4(3H)-pyrimidinone 5'-phosphate reductase: ribG (SVXHr_1053).
- 2,5-Diamino-6-(5-phospho-D-ribosylamino)pyrimidin-4(3H)-one => 2,5-Diamino-6-(5-phospho-D-ribitylamino)pyrimidin-4(3H)-one. 2,5-Diamino-6-(5-phospho-D-ribosylamino)pyrimidin-4(3H)-one + NADPH + H+ <=> 2,5-Diamino-6-(5-phospho-D-ribitylamino)pyrimidin-4(3H)-one + NADP+ (R09376, EC 1.1.1.302). Catalysed by 2,5-diamino-6-(ribosylamino)-4(3H)-pyrimidinone 5'-phosphate reductase: ribG.
- Riboflavin => FMN. CTP + Riboflavin <=> CDP + FMN (R08574, EC 2.7.1.161). Catalysed by riboflavin kinase, archaea type: SVXHr_2624.
- Dimethylallyl phosphate + Reduced FMN => Prenylated FMNH2. Dimethylallyl phosphate + Reduced FMN <=> Prenylated FMNH2 + Orthophosphate (R11225, EC 2.5.1.129). Catalysed by flavin prenyltransferase: ubiX (SVXHr_1980).
- Dimethylallyl diphosphate => Dimethylallyl phosphate. Dimethylallyl diphosphate + H2O <=> Dimethylallyl phosphate + Orthophosphate (R12896, EC 3.6.1.-). Catalysed by ADP-ribose diphosphatase: nudF (SVXHr_0228), nudF2 (SVXHr_0383).

The pathway described above: Riboflavin metabolism - Halorhabdus sp. SVX81
KEGG pathway hasv00740
Class: Metabolism > Metabolism of cofactors and vitamins
